16bestgem Phytophthora infestans: inosine-5'-phosphate biosynthesis I
Organism: Phytophthora infestans
4 reactions and 8 genes.

reaction | equation | compartment | EC | gene rule | PMID
IMPCYCLOHYDROLASE-RXN: IMP 1,2-hydrolase (decyclizing) | IMP + H2O <=> 5-formamido-1-(5-phospho-D-ribosyl)-imidazole-4-carboxamide | cytosol | - | PITG_00571T0 | -
AICARTRANSFORM-RXN: 10-Formyltetrahydrofolate:5'-phosphoribosyl-5-amino-4- | an N10-formyltetrahydrofolate + 5-amino-1-(5-phospho-D-ribosyl)imidazole-4-carboxamide <=> a tetrahydrofolate + 5-formamido-1-(5-phospho-D-ribosyl)-imidazole-4-carboxamide | cytosol | - | PITG_00571T0 | -
SAICARSYN-RXN: 1-(5-Phosphoribosyl)-5-amino-4-carboxyimidazole:L-aspartate ligase | ATP + 5-amino-1-(5-phospho-D-ribosyl)imidazole-4-carboxylate + L-aspartate => H+ + ADP + phosphate + 5'-phosphoribosyl-4-(N-succinocarboxamide)-5-aminoimidazole | cytosol | - | (PITG_09532T0 and PITG_09533T0 and PITG_09536T0) or (PITG_09532T0 and PITG_09533T0) or (PITG_12300T0) or (PITG_09726T0) | -
AICARSYN-RXN: 1-(5'-Phosphoribosyl)-5-amino-4-(N-succinocarboxamide)-imidazole | 5'-phosphoribosyl-4-(N-succinocarboxamide)-5-aminoimidazole => fumarate + 5-amino-1-(5-phospho-D-ribosyl)imidazole-4-carboxamide | cytosol | - | (PITG_17983T0) or (PITG_01514T0) | -

Genes: PITG_17983T0, PITG_01514T0, PITG_00571T0, PITG_09532T0, PITG_09533T0, PITG_09536T0, PITG_12300T0, PITG_09726T0